MetaCyc:pyrimidine deoxyribonucleotides de novo biosynthesis II in an organism or community that the file does not name
Subsystem of Model Exported from COBRA Toolbox (emilpaulitz/PCM), a genome-scale metabolic model of an organism or community that the file does not name. It holds 5 reactions and 3 genes.

- Adenosine 5-triphosphate + H+, proton + dTDP <=> Adenosine 5-diphosphate + dTTP in the chloroplast. ATP:dTDP phosphotransferase (EC 2.7.4.6), encoded by At4g11010 or At4g23900 or At5g63310.
- Adenosine 5-triphosphate + H+, proton + dTMP => Adenosine 5-diphosphate + dTDP in the chloroplast. ATP:dTMP phosphotransferase (EC 2.7.4.12, 2.7.4.9), no gene assigned. Imported from aragem model, gpr from Uniprot
- H2O, water + H+, proton + dUTP => Diphosphate, Pyrophosphate + dUMP in the chloroplast. dUTP nucleotidohydrolase (EC 3.6.1.23), no gene assigned. Evidence and GPR from Uniprot or BRENDA
- Formate + Uridine triphosphate + H+, proton => H2O, water + CO2, carbon dioxide + dUTP in the chloroplast. UTP:formate 2'-oxidoreductase (EC 1.1.98.6), no gene assigned. Evidence and GPR from Uniprot or BRENDA
- H2O, water + dCTP => Ammonia + 3 H+, proton + dUTP in the chloroplast. dCTP aminohydrolase (EC 3.5.4.13), no gene assigned. Evidence and GPR from Uniprot or BRENDA

Genes: At4g11010, At4g23900, At5g63310